A KEGG organism pathway
Organism: Yersinia hibernica CFS1934 (Prokaryotes > Bacteria > Enterobacteria > Yersinia)
Projected from a reference pathway through KEGG orthologs, so not all of it need apply to this organism.

Reaction sequence 1
1) Nitrate => Nitrite. Nitrite + Acceptor + H2O <=> Nitrate + Reduced acceptor (R00798, EC 1.7.99.-). Catalysed by nitrate reductase (cytochrome): napA (D5F51_15770); nitrate reductase (cytochrome), electron transfer subunit: D5F51_15765. Alternatively: 2 Ferrocytochrome + Nitrate <=> 2 Ferricytochrome + Nitrite + H2O (R03071, EC 1.9.6.1). Catalysed by nitrate reductase (cytochrome): napA.
2) Nitrite => Ammonia. Ammonia + 3 NAD+ + 2 H2O <=> Nitrite + 3 NADH + 3 H+ (R00787, EC 1.7.1.15). Catalysed by nitrite reductase (NADH) large subunit: D5F51_20980; nitrite reductase (NADH) small subunit: nirD (D5F51_20985).

This pathway is Nitrogen cycle - Yersinia hibernica CFS1934.
KEGG pathway yhi01310
Class: Pathway map

Modules complete in this genome
Dissimilatory nitrate reduction, nitrate => ammonia (M00530)
